Metabolic pathways - Planococcus antarcticus (part 4 of 7)
KEGG pathway pana01100
Organism: Planococcus antarcticus (Prokaryotes > Bacteria > Bacilli > Planococcus)
Derived from the reference map by orthology, which does not show that the pathway is active here.

[Riboflavin biosynthesis, plants and bacteria, GTP => riboflavin/FMN/FAD (module M00125, partly present)]
Step 7: 6,7-Dimethyl-8-(D-ribityl)lumazine <=> Riboflavin. 2 6,7-Dimethyl-8-(D-ribityl)lumazine <=> Riboflavin + 5-Amino-6-(1-D-ribitylamino)uracil (R00066, EC 2.5.1.9). Catalysed by riboflavin synthase: BBH88_05705.
Step 8: Riboflavin <=> FMN. ATP + Riboflavin <=> ADP + FMN (R00549, EC 2.7.1.26). Catalysed by riboflavin kinase / FMN adenylyltransferase: BBH88_09705.
Step 9: FMN <=> FAD. ATP + FMN <=> Diphosphate + FAD (R00161, EC 2.7.7.2). Catalysed by riboflavin kinase / FMN adenylyltransferase: BBH88_09705.

[Pimeloyl-ACP biosynthesis, BioC-BioH pathway, malonyl-ACP => pimeloyl-ACP (module M00572, partly present)]
Step 1: Malonyl-[acyl-carrier protein] <=> Malonyl-[acp] methyl ester. Reaction R09543. No gene is listed for this step.
Step 2: Malonyl-[acp] methyl ester <=> 3-Ketoglutaryl-[acp] methyl ester. Malonyl-[acp] methyl ester + Malonyl-[acyl-carrier protein] <=> 3-Ketoglutaryl-[acp] methyl ester + CO2 + Acyl-carrier protein (R10115, EC 2.3.1.179). Catalysed by 3-oxoacyl-[acyl-carrier-protein] synthase II: BBH88_08485.
Step 3: 3-Ketoglutaryl-[acp] methyl ester <=> 3-Hydroxyglutaryl-[acp] methyl ester. 3-Ketoglutaryl-[acp] methyl ester + NADPH + H+ <=> 3-Hydroxyglutaryl-[acp] methyl ester + NADP+ (R10116, EC 1.1.1.100). Catalysed by 3-oxoacyl-[acyl-carrier protein] reductase: BBH88_00915, BBH88_09495, BBH88_09775, BBH88_12435, BBH88_16665.
Step 4: 3-Hydroxyglutaryl-[acp] methyl ester <=> Enoylglutaryl-[acp] methyl ester. 3-Hydroxyglutaryl-[acp] methyl ester <=> Enoylglutaryl-[acp] methyl ester + H2O (R10117, EC 4.2.1.59). Catalysed by 3-hydroxyacyl-[acyl-carrier-protein] dehydratase: BBH88_07000.
Step 5: Enoylglutaryl-[acp] methyl ester <=> Glutaryl-[acp] methyl ester. Enoylglutaryl-[acp] methyl ester + NADPH + H+ <=> Glutaryl-[acp] methyl ester + NADP+ (R10118, EC 1.3.1.10). Catalysed by enoyl-[acyl-carrier protein] reductase I: BBH88_08620.
Step 6: Glutaryl-[acp] methyl ester <=> 3-Ketopimeloyl-[acp] methyl ester. Glutaryl-[acp] methyl ester + Malonyl-[acyl-carrier protein] <=> 3-Ketopimeloyl-[acp] methyl ester + CO2 + Acyl-carrier protein (R10119, EC 2.3.1.179). Catalysed by 3-oxoacyl-[acyl-carrier-protein] synthase II: BBH88_08485.
Step 7: 3-Ketopimeloyl-[acp] methyl ester <=> 3-Hydroxypimeloyl-[acp] methyl ester. 3-Ketopimeloyl-[acp] methyl ester + NADPH + H+ <=> 3-Hydroxypimeloyl-[acp] methyl ester + NADP+ (R10120, EC 1.1.1.100). Catalysed by 3-oxoacyl-[acyl-carrier protein] reductase: BBH88_00915, BBH88_09495, BBH88_09775, BBH88_12435, BBH88_16665.
Step 8: 3-Hydroxypimeloyl-[acp] methyl ester <=> Enoylpimeloyl-[acp] methyl ester. 3-Hydroxypimeloyl-[acp] methyl ester <=> Enoylpimeloyl-[acp] methyl ester + H2O (R10121, EC 4.2.1.59). Catalysed by 3-hydroxyacyl-[acyl-carrier-protein] dehydratase: BBH88_07000.
Step 9: Enoylpimeloyl-[acp] methyl ester <=> Pimeloyl-[acyl-carrier protein] methyl ester. Enoylpimeloyl-[acp] methyl ester + NADPH + H+ <=> Pimeloyl-[acyl-carrier protein] methyl ester + NADP+ (R10122, EC 1.3.1.10). Catalysed by enoyl-[acyl-carrier protein] reductase I: BBH88_08620.
Step 10: Pimeloyl-[acyl-carrier protein] methyl ester <=> Pimeloyl-[acyl-carrier protein]. Reaction R09725. No gene is listed for this step.

[Leucine degradation, leucine => acetoacetate + acetyl-CoA (module M00036, partly present)]
Step 1: L-Leucine <=> 4-Methyl-2-oxopentanoate. L-Leucine + 2-Oxoglutarate <=> 4-Methyl-2-oxopentanoate + L-Glutamate (R01090, EC 2.6.1.42). Catalysed by branched-chain amino acid aminotransferase: BBH88_02435, BBH88_03505.
Step 2: 4-Methyl-2-oxopentanoate + Enzyme N6-(lipoyl)lysine => [Dihydrolipoyllysine-residue (2-methylpropanoyl)transferase] S-(3-methylbutanoyl)dihydrolipoyllysine. 4-Methyl-2-oxopentanoate + Thiamin diphosphate <=> 3-Methyl-1-hydroxybutyl-ThPP + CO2 (R07601, EC 1.2.4.4). Catalysed by 2-oxoisovalerate dehydrogenase E1 component subunit alpha: BBH88_12930; 2-oxoisovalerate dehydrogenase E1 component subunit beta: BBH88_12925. Then: 3-Methyl-1-hydroxybutyl-ThPP + Enzyme N6-(lipoyl)lysine <=> [Dihydrolipoyllysine-residue (2-methylpropanoyl)transferase] S-(3-methylbutanoyl)dihydrolipoyllysine + Thiamin diphosphate (R07602, EC 1.2.4.4). Catalysed by 2-oxoisovalerate dehydrogenase E1 component subunit alpha: BBH88_12930; 2-oxoisovalerate dehydrogenase E1 component subunit beta: BBH88_12925.
Step 3: [Dihydrolipoyllysine-residue (2-methylpropanoyl)transferase] S-(3-methylbutanoyl)dihydrolipoyllysine <=> 3-Methylbutanoyl-CoA + Enzyme N6-(dihydrolipoyl)lysine. 3-Methylbutanoyl-CoA + Enzyme N6-(dihydrolipoyl)lysine <=> CoA + [Dihydrolipoyllysine-residue (2-methylpropanoyl)transferase] S-(3-methylbutanoyl)dihydrolipoyllysine (R04097, EC 2.3.1.168). Catalysed by 2-oxoisovalerate dehydrogenase E2 component (dihydrolipoyl transacylase): BBH88_12920.
Step 4: Enzyme N6-(dihydrolipoyl)lysine <=> Enzyme N6-(lipoyl)lysine. Reaction R07618 (BBH88_04350, BBH88_08955, BBH88_12935), as in step 6 of module M00009.
Step 5: From the product of step 3: 3-Methylbutanoyl-CoA <=> 3-Methylcrotonyl-CoA. 3-Methylbutanoyl-CoA + FAD <=> 3-Methylcrotonyl-CoA + FADH2 (R04095, EC 1.3.8.7). Catalysed by acyl-CoA dehydrogenase: BBH88_05885.
Step 6: 3-Methylcrotonyl-CoA <=> 3-Methylglutaconyl-CoA. Reaction R04138. No gene is listed for this step.
Step 7: 3-Methylglutaconyl-CoA <=> (S)-3-Hydroxy-3-methylglutaryl-CoA. Reaction R02085. No gene is listed for this step.
Step 8: (S)-3-Hydroxy-3-methylglutaryl-CoA <=> Acetoacetate. (S)-3-Hydroxy-3-methylglutaryl-CoA <=> Acetyl-CoA + Acetoacetate (R01360, EC 4.1.3.4). Catalysed by hydroxymethylglutaryl-CoA lyase: BBH88_09945.

[Thiamine biosynthesis, prokaryotes, AIR (+ DXP/glycine) => TMP/TPP (module M00895, partly present)]
Step 1: Sulfur-carrier protein <=> Adenylyl-[sulfur-carrier protein]. Sulfur-carrier protein + ATP <=> Adenylyl-[sulfur-carrier protein] + Diphosphate (R07459, EC 2.7.7.73). Catalysed by sulfur carrier protein ThiS adenylyltransferase: BBH88_04740.
Step 2: Adenylyl-[sulfur-carrier protein] <=> Thiocarboxy-[sulfur-carrier protein]. [Enzyme]-S-sulfanylcysteine + Adenylyl-[sulfur-carrier protein] + Reduced acceptor <=> AMP + Thiocarboxy-[sulfur-carrier protein] + [Enzyme]-cysteine + Acceptor (R07461, EC 2.8.1.4). Catalysed by tRNA uracil 4-sulfurtransferase: BBH88_14505.
Step 3: New starting compound: Glycine <=> Iminoglycine. Glycine + Oxygen <=> Iminoglycine + Hydrogen peroxide (R07463, EC 1.4.3.19). Catalysed by glycine oxidase: BBH88_04725.
Step 4: 1-Deoxy-D-xylulose 5-phosphate + Iminoglycine + Thiocarboxy-[sulfur-carrier protein] <=> 2-[(2R,5Z)-2-Carboxy-4-methylthiazol-5(2H)-ylidene]ethyl phosphate. 1-Deoxy-D-xylulose 5-phosphate + Iminoglycine + Thiocarboxy-[sulfur-carrier protein] <=> 2-[(2R,5Z)-2-Carboxy-4-methylthiazol-5(2H)-ylidene]ethyl phosphate + Sulfur-carrier protein + 2 H2O (R10247, EC 2.8.1.10). Catalysed by thiazole synthase: BBH88_04735.
Step 5: 2-[(2R,5Z)-2-Carboxy-4-methylthiazol-5(2H)-ylidene]ethyl phosphate <=> 2-(2-Carboxy-4-methylthiazol-5-yl)ethyl phosphate (R09977, EC 5.3.99.10). Catalysed by thiazole tautomerase (transcriptional regulator TenI): BBH88_04720.
Step 6: New starting compound: Aminoimidazole ribotide <=> 4-Amino-2-methyl-5-(phosphooxymethyl)pyrimidine. Reaction R03472. No gene is listed for this step.
Step 7: 4-Amino-2-methyl-5-(phosphooxymethyl)pyrimidine <=> 4-Amino-5-hydroxymethyl-2-methylpyrimidine diphosphate. Reaction R04509 (BBH88_05220), as in step 3 of module M00899.
Step 8: 4-Amino-5-hydroxymethyl-2-methylpyrimidine diphosphate + 2-(2-Carboxy-4-methylthiazol-5-yl)ethyl phosphate <=> Thiamin monophosphate. 4-Amino-5-hydroxymethyl-2-methylpyrimidine diphosphate + 2-(2-Carboxy-4-methylthiazol-5-yl)ethyl phosphate <=> Thiamin monophosphate + Diphosphate + CO2 (R10712, EC 2.5.1.3). Catalysed by thiamine-phosphate pyrophosphorylase: BBH88_05225.
Step 9: Thiamin monophosphate <=> Thiamin diphosphate. Reaction R00617. No gene is listed for this step.

[Methylcitrate cycle (module M00982, partly present)]
Step 1: Oxaloacetate + Propanoyl-CoA <=> 2-Methylcitrate. 2-Methylcitrate + CoA <=> Propanoyl-CoA + Oxaloacetate + H2O (R00931, EC 2.3.3.5). Catalysed by 2-methylcitrate synthase: BBH88_11780, BBH88_14350.
Step 2: 2-Methylcitrate <=> 2-Methyl-trans-aconitate. Reaction R11263. No gene is listed for this step.
Step 3: 2-Methyl-trans-aconitate <=> (Z)-But-2-ene-1,2,3-tricarboxylate. Reaction R11264. No gene is listed for this step.
Step 4: (Z)-But-2-ene-1,2,3-tricarboxylate <=> (2S,3R)-3-Hydroxybutane-1,2,3-tricarboxylate. (2S,3R)-3-Hydroxybutane-1,2,3-tricarboxylate <=> (Z)-But-2-ene-1,2,3-tricarboxylate + H2O (R04425, EC 4.2.1.99). Catalysed by aconitate hydratase A / 2-methylisocitrate dehydratase: BBH88_12750.
Step 5: (2S,3R)-3-Hydroxybutane-1,2,3-tricarboxylate <=> Succinate. (2S,3R)-3-Hydroxybutane-1,2,3-tricarboxylate <=> Pyruvate + Succinate (R00409, EC 4.1.3.30). Catalysed by isocitrate/methylisocitrate lyase: BBH88_11720.
Step 6: Succinate <=> Fumarate. Reaction R02164 (BBH88_14090, BBH88_10580, BBH88_14085, BBH88_14095), as in step 8 of module M00009.
Step 7: Fumarate <=> (S)-Malate. Reaction R01082 (BBH88_00765), as in step 9 of module M00009.
Step 8: (S)-Malate <=> Oxaloacetate. Reaction R00342 (BBH88_14340), as in step 10 of module M00009. Alternatively: Reaction R00361 (BBH88_03445), as in step 10 of module M00009.

[NAD biosynthesis, tryptophan => quinolinate => NAD (module M00912, partly present)]
Step 1: L-Tryptophan <=> L-Formylkynurenine. L-Tryptophan + Oxygen <=> L-Formylkynurenine (R00678, EC 1.13.11.11). Catalysed by tryptophan 2,3-dioxygenase: BBH88_06450.
Step 2: L-Formylkynurenine <=> L-Kynurenine. L-Formylkynurenine + H2O <=> Formate + L-Kynurenine (R01959, EC 3.5.1.9). Catalysed by arylformamidase: BBH88_15905.
Step 3: L-Kynurenine <=> 3-Hydroxy-L-kynurenine. Reaction R01960. No gene is listed for this step.
Step 4: 3-Hydroxy-L-kynurenine <=> 3-Hydroxyanthranilate. 3-Hydroxy-L-kynurenine + H2O <=> 3-Hydroxyanthranilate + L-Alanine (R02668, EC 3.7.1.3). Catalysed by kynureninase: BBH88_15910.
Step 5: 3-Hydroxyanthranilate <=> 2-Amino-3-carboxymuconate semialdehyde. Reaction R02665. No gene is listed for this step.
Step 6: 2-Amino-3-carboxymuconate semialdehyde <=> Quinolinate. Quinolinate + H2O <=> 2-Amino-3-carboxymuconate semialdehyde (R04293). Non-enzymatic.
Step 7: Quinolinate <=> Nicotinate D-ribonucleotide. Reaction R03348 (BBH88_07815), as in step 3 of module M00115.
Step 8: Nicotinate D-ribonucleotide <=> Deamino-NAD+. Reaction R03005 (BBH88_13600), as in step 4 of module M00115.
Step 9: Deamino-NAD+ <=> NAD+. Reaction R00189 (BBH88_16650), as in step 5 of module M00115.

[Tryptophan biosynthesis, chorismate => tryptophan (module M00023, partly present)]
Step 1: Chorismate <=> Anthranilate. Chorismate + Ammonia <=> Anthranilate + Pyruvate + H2O (R00985, EC 4.1.3.27). Catalysed by anthranilate synthase component I: BBH88_01540; anthranilate synthase component II: BBH88_01535. Alternatively: Chorismate + L-Glutamine <=> Anthranilate + Pyruvate + L-Glutamate (R00986, EC 4.1.3.27). Catalysed by anthranilate synthase component I: BBH88_01540; anthranilate synthase component II: BBH88_01535.
Step 2: Anthranilate <=> N-(5-Phospho-D-ribosyl)anthranilate. N-(5-Phospho-D-ribosyl)anthranilate + Diphosphate <=> Anthranilate + 5-Phospho-alpha-D-ribose 1-diphosphate (R01073, EC 2.4.2.18). Catalysed by anthranilate phosphoribosyltransferase: BBH88_00515.
Step 3: N-(5-Phospho-D-ribosyl)anthranilate <=> 1-(2-Carboxyphenylamino)-1-deoxy-D-ribulose 5-phosphate. Reaction R03509. No gene is listed for this step.
Step 4: 1-(2-Carboxyphenylamino)-1-deoxy-D-ribulose 5-phosphate <=> Indoleglycerol phosphate. 1-(2-Carboxyphenylamino)-1-deoxy-D-ribulose 5-phosphate <=> Indoleglycerol phosphate + CO2 + H2O (R03508, EC 4.1.1.48). Catalysed by indole-3-glycerol phosphate synthase: BBH88_00510.
Step 5: Indoleglycerol phosphate <=> L-Tryptophan. L-Serine + Indoleglycerol phosphate <=> L-Tryptophan + D-Glyceraldehyde 3-phosphate + H2O (R02722, EC 4.2.1.20). Catalysed by tryptophan synthase alpha chain: BBH88_00500; tryptophan synthase beta chain: BBH88_00505.

[Semi-phosphorylative Entner-Doudoroff pathway, gluconate => glycerate-3P (module M00308, partly present)]
Step 1: D-Gluconic acid <=> 2-Dehydro-3-deoxy-D-gluconate. Reaction R01538. No gene is listed for this step.
Step 2: 2-Dehydro-3-deoxy-D-gluconate <=> 2-Dehydro-3-deoxy-6-phospho-D-gluconate. ATP + 2-Dehydro-3-deoxy-D-gluconate <=> ADP + 2-Dehydro-3-deoxy-6-phospho-D-gluconate (R01541, EC 2.7.1.45). Catalysed by 2-dehydro-3-deoxygluconokinase: BBH88_12275, BBH88_17490.
Step 3: 2-Dehydro-3-deoxy-6-phospho-D-gluconate <=> D-Glyceraldehyde 3-phosphate + Pyruvate (R05605, EC 4.1.2.14). Catalysed by 2-dehydro-3-deoxyphosphogluconate aldolase / (4S)-4-hydroxy-2-oxoglutarate aldolase: BBH88_12270, BBH88_17485.
Step 4: D-Glyceraldehyde 3-phosphate <=> 3-Phospho-D-glyceroyl phosphate. Reaction R01061 (BBH88_15525, BBH88_14290), as in step 6 of module M00001. Alternatively: Reaction R01063 (BBH88_14290), as in step 6 of module M00001.
Step 5: 3-Phospho-D-glyceroyl phosphate <=> 3-Phospho-D-glycerate. Reaction R01512 (BBH88_15520), as in step 7 of module M00001.

[Pyrimidine deoxyribonucleotide biosynthesis, UDP => dTTP (module M00938, partly present)]
Step 1: UDP <=> dUDP. Reaction R02018 (BBH88_04170, BBH88_13055, BBH88_04175), as in step 7 of module M00053.
Step 2: dUDP <=> dUTP. Reaction R02331 (BBH88_10265), as in step 8 of module M00053.
Step 3: dUTP <=> dUMP. Reaction R02100. No gene is listed for this step.
Step 4: dUMP <=> dTMP. dUMP + 5,10-Methylenetetrahydrofolate <=> Dihydrofolate + dTMP (R02101, EC 2.1.1.45). Catalysed by thymidylate synthase: BBH88_10845.
Step 5: dTMP <=> dTDP. ATP + dTMP <=> ADP + dTDP (R02094, EC 2.7.4.9). Catalysed by dTMP kinase: BBH88_02915.
Step 6: dTDP <=> dTTP. ATP + dTDP <=> ADP + dTTP (R02093, EC 2.7.4.6). Catalysed by nucleoside-diphosphate kinase: BBH88_10265.

[Ornithine-ammonia cycle (module M00978, partly present)]
Step 1: Ammonia <=> L-Glutamine. ATP + L-Glutamate + Ammonia <=> ADP + Orthophosphate + L-Glutamine (R00253, EC 6.3.1.2). Catalysed by glutamine synthetase: BBH88_09865.
Step 2: L-Glutamine <=> Carbamoyl phosphate. 2 ATP + L-Glutamine + HCO3- + H2O <=> 2 ADP + Orthophosphate + L-Glutamate + Carbamoyl phosphate (R00575, EC 6.3.5.5). Catalysed by carbamoyl-phosphate synthase large subunit: BBH88_02770, BBH88_09310; carbamoyl-phosphate synthase small subunit: BBH88_02765, BBH88_09305.
Step 3: Carbamoyl phosphate <=> L-Citrulline. Reaction R01398 (BBH88_02775), as in step 1 of module M00844.
Step 4: L-Citrulline <=> N-(L-Arginino)succinate. Reaction R01954 (BBH88_12845), as in step 2 of module M00844.
Step 5: N-(L-Arginino)succinate <=> L-Arginine. Reaction R01086 (BBH88_12840), as in step 3 of module M00844.
Step 6: L-Arginine <=> CO2 + Ammonia. Reaction R13308. No gene is listed for this step.

[Phenylalanine biosynthesis, chorismate => phenylpyruvate => phenylalanine (module M00024, partly present)]
Step 1: Chorismate <=> Prephenate (R01715, EC 5.4.99.5). Catalysed by chorismate mutase: BBH88_10280; chorismate mutase: BBH88_13825; 3-deoxy-7-phosphoheptulonate synthase / chorismate mutase: BBH88_14590.
Step 2: Prephenate <=> Phenylpyruvate. Prephenate <=> Phenylpyruvate + H2O + CO2 (R01373, EC 4.2.1.51). Catalysed by prephenate dehydratase: BBH88_13820.
Step 3: Phenylpyruvate <=> L-Phenylalanine. L-Phenylalanine + 2-Oxoglutarate <=> Phenylpyruvate + L-Glutamate (R00694, EC 2.6.1.1, 2.6.1.9). Catalysed by aspartate aminotransferase: BBH88_10405; histidinol-phosphate aminotransferase: BBH88_01500.

[Tyrosine biosynthesis, chorismate => HPP => tyrosine (module M00025, partly present)]
Step 1: Chorismate <=> Prephenate. Reaction R01715 (BBH88_10280, BBH88_13825, BBH88_14590), as in step 1 of module M00024.
Step 2: Prephenate <=> 3-(4-Hydroxyphenyl)pyruvate. Prephenate + NAD+ <=> 3-(4-Hydroxyphenyl)pyruvate + CO2 + NADH + H+ (R01728, EC 1.3.1.12). Catalysed by prephenate dehydrogenase: BBH88_10285.
Step 3: 3-(4-Hydroxyphenyl)pyruvate <=> L-Tyrosine. L-Tyrosine + 2-Oxoglutarate <=> 3-(4-Hydroxyphenyl)pyruvate + L-Glutamate (R00734, EC 2.6.1.1, 2.6.1.9). Catalysed by aspartate aminotransferase: BBH88_10405; histidinol-phosphate aminotransferase: BBH88_01500.

[Propanoyl-CoA metabolism, propanoyl-CoA => succinyl-CoA (module M00741, partly present)]
Step 1: Propanoyl-CoA <=> (S)-Methylmalonyl-CoA. ATP + Propanoyl-CoA + HCO3- <=> ADP + Orthophosphate + (S)-Methylmalonyl-CoA (R01859, EC 6.4.1.3). Catalysed by propionyl-CoA carboxylase beta subunit: BBH88_12885.
Step 2: (S)-Methylmalonyl-CoA <=> (R)-Methylmalonyl-CoA. (R)-Methylmalonyl-CoA <=> (S)-Methylmalonyl-CoA (R02765, EC 5.1.99.1). Catalysed by methylmalonyl-CoA/ethylmalonyl-CoA epimerase: BBH88_12890.
Step 3: (R)-Methylmalonyl-CoA <=> Succinyl-CoA (R00833, EC 5.4.99.2). Catalysed by methylmalonyl-CoA mutase: BBH88_12910, BBH88_12915.

[Isoleucine biosynthesis, pyruvate => 2-oxobutanoate (module M00535, partly present)]
Step 1: Pyruvate <=> (R)-2-Methylmalate. Reaction R07399. No gene is listed for this step.
Step 2: (R)-2-Methylmalate <=> 2-Methylmaleate. (R)-2-Methylmalate <=> 2-Methylmaleate + H2O (R03896, EC 4.2.1.35). Catalysed by 3-isopropylmalate/(R)-2-methylmalate dehydratase large subunit: BBH88_02405; 3-isopropylmalate/(R)-2-methylmalate dehydratase small subunit: BBH88_02400.
Step 3: 2-Methylmaleate <=> D-erythro-3-Methylmalate. 2-Methylmaleate + H2O <=> D-erythro-3-Methylmalate (R03898, EC 4.2.1.35). Catalysed by 3-isopropylmalate/(R)-2-methylmalate dehydratase large subunit: BBH88_02405; 3-isopropylmalate/(R)-2-methylmalate dehydratase small subunit: BBH88_02400.
Step 4: D-erythro-3-Methylmalate <=> 2-Oxobutanoate. 2-Oxobutanoate + CO2 + NADH + H+ <=> D-erythro-3-Methylmalate + NAD+ (R00994, EC 1.1.1.85). Catalysed by 3-isopropylmalate dehydrogenase: BBH88_02410.

[Betaine degradation, bacteria, betaine => pyruvate (module M00975, partly present)]
Step 1: Betaine <=> N,N-Dimethylglycine. Reaction R13016. No gene is listed for this step.
Step 2: N,N-Dimethylglycine <=> Sarcosine. Reaction R01564 or R01565 or R13028. No gene is listed for this step.
Step 3: Sarcosine <=> Glycine. Sarcosine + H2O + Oxygen <=> Glycine + Formaldehyde + Hydrogen peroxide (R00610, EC 1.5.3.1). Catalysed by sarcosine oxidase: BBH88_03425.
Step 4: Glycine <=> L-Serine. Reaction R00945 (BBH88_06905), as in step 1 of module M00140.
Step 5: L-Serine <=> Pyruvate. L-Serine <=> Pyruvate + Ammonia (R00220, EC 4.3.1.17, 4.3.1.19). Catalysed by L-serine dehydratase: BBH88_09465, BBH88_09470; threonine dehydratase: BBH88_01090, BBH88_12710, eutB (BBH88_16760).

[GDP-D-Rha4N biosynthesis, Fru-6P => GDP-D-Rha4N (module M01006, partly present)]
Step 1: D-Fructose 6-phosphate <=> D-Mannose 6-phosphate. D-Mannose 6-phosphate <=> D-Fructose 6-phosphate (R00772, EC 5.3.1.8). Catalysed by mannose-6-phosphate isomerase: BBH88_07690.
Step 2: D-Mannose 6-phosphate <=> D-Mannose 1-phosphate. Reaction R01818. No gene is listed for this step.
Step 3: D-Mannose 1-phosphate <=> GDP-mannose. GTP + D-Mannose 1-phosphate <=> Diphosphate + GDP-mannose (R00885, EC 2.7.7.13). Catalysed by mannose-1-phosphate guanylyltransferase: BBH88_07685.
Step 4: GDP-mannose <=> GDP-4-dehydro-6-deoxy-D-mannose. Reaction R00888 (BBH88_07660), as in step 1 of module M01016.
Step 5: GDP-4-dehydro-6-deoxy-D-mannose <=> GDP-4-amino-4,6-dideoxy-alpha-D-mannose. Reaction R10460. No gene is listed for this step.

[Serine biosynthesis, glycerate-3P => serine (module M00020, partly present)]
Step 1: 3-Phospho-D-glycerate <=> 3-Phosphonooxypyruvate. 3-Phospho-D-glycerate + NAD+ <=> 3-Phosphonooxypyruvate + NADH + H+ (R01513, EC 1.1.1.95). Catalysed by D-3-phosphoglycerate dehydrogenase / 2-oxoglutarate reductase: BBH88_05865, BBH88_12260.
Step 2: 3-Phosphonooxypyruvate <=> O-Phospho-L-serine. Reaction R04173. No gene is listed for this step.
Step 3: O-Phospho-L-serine <=> L-Serine. O-Phospho-L-serine + H2O <=> L-Serine + Orthophosphate (R00582, EC 3.1.3.3). Catalysed by phosphoserine phosphatase: BBH88_05870.

[Dissimilatory nitrate reduction, nitrate => ammonia (module M00530, partly present)]
Step 1: Nitrate <=> Nitrite. Nitrite + Acceptor + H2O <=> Nitrate + Reduced acceptor (R00798, EC 1.7.99.-). Catalysed by nitrate reductase / nitrite oxidoreductase, alpha subunit: BBH88_09990; nitrate reductase / nitrite oxidoreductase, beta subunit: BBH88_09995; nitrate reductase gamma subunit: BBH88_10005. Alternatively: Nitrate + Hydroquinone <=> Nitrite + Quinone + H2O (R09497, EC 1.7.5.1). Catalysed by nitrate reductase / nitrite oxidoreductase, alpha subunit: BBH88_09990; nitrate reductase / nitrite oxidoreductase, beta subunit: BBH88_09995; nitrate reductase gamma subunit: BBH88_10005.
Step 2: Nitrite <=> Ammonia. Reaction R00787 or R05712. No gene is listed for this step.

[Glycogen degradation, glycogen => glucose-6P (module M00855, partly present)]
Step 1: Starch <=> D-Glucose 1-phosphate. Starch + Orthophosphate <=> Amylose + D-Glucose 1-phosphate (R02111, EC 2.4.1.1). Catalysed by glycogen phosphorylase: BBH88_01230.
Step 2: D-Glucose 1-phosphate <=> D-Glucose 6-phosphate (R08639, EC 5.4.2.2). Catalysed by phosphoglucomutase: BBH88_15965.

[dTDP-L-Rha biosynthesis, Glc-1P => dTDP-L-Rha (module M00793, partly present)]
Step 1: D-Glucose 1-phosphate <=> dTDP-glucose. dTTP + D-Glucose 1-phosphate <=> Diphosphate + dTDP-glucose (R02328, EC 2.7.7.24). Catalysed by glucose-1-phosphate thymidylyltransferase: BBH88_07635.
Step 2: dTDP-glucose <=> dTDP-4-oxo-6-deoxy-D-glucose. dTDP-glucose <=> dTDP-4-oxo-6-deoxy-D-glucose + H2O (R06513, EC 4.2.1.46). Catalysed by dTDP-glucose 4,6-dehydratase: BBH88_07190.
Step 3: dTDP-4-oxo-6-deoxy-D-glucose <=> dTDP-4-dehydro-beta-L-rhamnose. Reaction R06514. No gene is listed for this step.
Step 4: dTDP-4-dehydro-beta-L-rhamnose <=> dTDP-L-rhamnose. Reaction R02777. No gene is listed for this step.

[Staphyloferrin A biosynthesis, L-ornithine => staphyloferrin A (module M00876, partly present)]
Step 1: L-Ornithine <=> D-Ornithine. Reaction R00672. No gene is listed for this step.
Step 2: D-Ornithine + Citrate <=> N5-Citryl-D-ornithine. D-Ornithine + Citrate + ATP <=> N5-Citryl-D-ornithine + AMP + Diphosphate (R12353, EC 6.3.2.58). Catalysed by D-ornithine---citrate ligase: BBH88_04000.
Step 3: N5-Citryl-D-ornithine + Citrate <=> Staphyloferrin A. N5-Citryl-D-ornithine + Citrate + ATP <=> Staphyloferrin A + AMP + Diphosphate (R12354, EC 6.3.2.57). Catalysed by staphyloferrin A synthase: BBH88_03995.

[UDP-GalNAcA biosynthesis, UDP-GlcNAc => UDP-GalNAcA (module M01036, partly present)]
Step 1: UDP-N-acetyl-alpha-D-glucosamine <=> UDP-N-acetyl-2-amino-2-deoxy-D-glucuronate. UDP-N-acetyl-alpha-D-glucosamine + 2 NAD+ + H2O <=> UDP-N-acetyl-2-amino-2-deoxy-D-glucuronate + 2 NADH + 2 H+ (R00421, EC 1.1.1.136). Catalysed by UDP-N-acetyl-D-glucosamine/UDP-N-acetyl-D-galactosamine dehydrogenase: BBH88_07270, BBH88_08020.
Step 2: UDP-N-acetyl-2-amino-2-deoxy-D-glucuronate <=> UDP-N-acetyl-D-galactosaminuronic acid. Reaction R08706. No gene is listed for this step.
Step 3: From the substrate of step 1: UDP-N-acetyl-alpha-D-glucosamine <=> UDP-N-acetyl-D-galactosamine. Reaction R00418. No gene is listed for this step.
Step 4: UDP-N-acetyl-D-galactosamine <=> UDP-N-acetyl-D-galactosaminuronic acid. UDP-N-acetyl-D-galactosamine + 2 NAD+ + H2O <=> UDP-N-acetyl-D-galactosaminuronic acid + 2 NADH + 2 H+ (R06894, EC 1.1.1.-). Catalysed by UDP-N-acetyl-D-glucosamine/UDP-N-acetyl-D-galactosamine dehydrogenase: BBH88_07270, BBH88_08020.

[Further reactions]
  Propenoyl-CoA <=> Propanoyl-CoA. Propanoyl-CoA + NADP+ <=> Propenoyl-CoA + NADPH + H+ (R00919, EC 1.3.1.-). Catalysed by acrylyl-CoA reductase (NADPH): BBH88_04940.
  trans,trans-Farnesyl diphosphate <=> Presqualene diphosphate. 2 trans,trans-Farnesyl diphosphate <=> Diphosphate + Presqualene diphosphate (R00702, EC 2.5.1.21, 2.5.1.96). Catalysed by farnesyl-diphosphate farnesyltransferase: BBH88_00330; 4,4'-diapophytoene synthase: BBH88_05395.
  Presqualene diphosphate <=> Squalene. Presqualene diphosphate + NADPH + H+ <=> Diphosphate + Squalene + NADP+ (R02872, EC 2.5.1.21). Catalysed by farnesyl-diphosphate farnesyltransferase: BBH88_00330.
  2-Hydroxymuconate <=> gamma-Oxalocrotonate (R03966, EC 5.3.2.6). Catalysed by 4-oxalocrotonate tautomerase: BBH88_06680.
  2-Hydroxy-5-methyl-cis,cis-muconate <=> 2-Oxo-5-methyl-cis-muconate (R05389, EC 5.3.2.6). Catalysed by 4-oxalocrotonate tautomerase: BBH88_06680.
  3-Oxo-OPC8-CoA <=> OPC6-CoA. OPC6-CoA + Acetyl-CoA <=> CoA + 3-Oxo-OPC8-CoA (R07891, EC 2.3.1.16). Catalysed by acetyl-CoA acyltransferase: BBH88_15420.
  3-Oxo-OPC6-CoA <=> OPC4-CoA. OPC4-CoA + Acetyl-CoA <=> CoA + 3-Oxo-OPC6-CoA (R07895, EC 2.3.1.16). Catalysed by acetyl-CoA acyltransferase: BBH88_15420.
  3-Oxo-OPC4-CoA <=> (+)-7-Isojasmonic acid CoA. (+)-7-Isojasmonic acid CoA + Acetyl-CoA <=> CoA + 3-Oxo-OPC4-CoA (R07899, EC 2.3.1.16). Catalysed by acetyl-CoA acyltransferase: BBH88_15420.
  Pyruvate <=> Oxaloacetate. ATP + Pyruvate + HCO3- <=> ADP + Orthophosphate + Oxaloacetate (R00344, EC 6.4.1.1). Catalysed by pyruvate carboxylase: BBH88_09035.
  (2S)-Ethylmalonyl-CoA <=> (2R)-Ethylmalonyl-CoA (R09979, EC 5.1.99.1). Catalysed by methylmalonyl-CoA/ethylmalonyl-CoA epimerase: BBH88_12890.
  2-Oxoglutarate <=> L-Glutamate. L-Glutamate + NADP+ + H2O <=> 2-Oxoglutarate + Ammonia + NADPH + H+ (R00248, EC 1.4.1.13, 1.4.1.3). Catalysed by glutamate dehydrogenase (NAD(P)+): BBH88_01105; glutamate synthase (NADPH) large chain: BBH88_05340; glutamate synthase (NADPH) small chain: BBH88_05345.
  D-Erythrose 4-phosphate + Glycerone phosphate <=> Sedoheptulose 1,7-bisphosphate. Sedoheptulose 1,7-bisphosphate <=> Glycerone phosphate + D-Erythrose 4-phosphate (R01829, EC 4.1.2.13). Catalysed by fructose-bisphosphate aldolase, class I: BBH88_17220; fructose-bisphosphate aldolase, class II: BBH88_06840.
  15-cis-Phytoene <=> all-trans-Phytofluene. 15-cis-Phytoene + Acceptor <=> all-trans-Phytofluene + Reduced acceptor (R09692, EC 1.3.99.28, 1.3.99.29, 1.3.99.31). Catalysed by phytoene desaturase: BBH88_05390.
  all-trans-Phytofluene <=> all-trans-zeta-Carotene. all-trans-Phytofluene + Acceptor <=> all-trans-zeta-Carotene + Reduced acceptor (R04787, EC 1.3.99.28, 1.3.99.29, 1.3.99.31). Catalysed by phytoene desaturase: BBH88_05390.
  all-trans-zeta-Carotene <=> all-trans-Neurosporene. all-trans-zeta-Carotene + Reduced acceptor + Oxygen <=> all-trans-Neurosporene + 2 H2O + Acceptor (R04798, EC 1.3.99.26, 1.3.99.28, 1.3.99.31). Catalysed by phytoene desaturase: BBH88_05390.
  all-trans-Neurosporene <=> Lycopene. all-trans-Neurosporene + Reduced acceptor + Oxygen <=> Lycopene + Acceptor + 2 H2O (R04800, EC 1.3.99.26, 1.3.99.31). Catalysed by phytoene desaturase: BBH88_05390.
  (5S,6S)-6-Amino-5-hydroxycyclohexa-1,3-diene-1-carboxylate <=> (1R,6S)-6-Amino-5-oxocyclohex-2-ene-1-carboxylate (R09707, EC 5.3.3.17). Catalysed by trans-2,3-dihydro-3-hydroxyanthranilate isomerase: BBH88_16880.
  5-Oxopentanoate <=> Glutarate. 5-Oxopentanoate + NAD+ + H2O <=> Glutarate + NADH + H+ (R02401, EC 1.2.1.20). Catalysed by succinate-semialdehyde dehydrogenase / glutarate-semialdehyde dehydrogenase: gabD (BBH88_08185).
  L-2-Aminoadipate <=> 2-Oxoadipate. L-2-Aminoadipate + 2-Oxoglutarate <=> 2-Oxoadipate + L-Glutamate (R01939, EC 2.6.1.39). Catalysed by 2-aminoadipate transaminase: BBH88_17235.
  Hydroxypyruvate <=> D-Glycerate. D-Glycerate + NAD+ <=> Hydroxypyruvate + NADH + H+ (R01388, EC 1.1.1.26). Catalysed by glyoxylate reductase: BBH88_06355.
  D-Glycerate <=> 2-Phospho-D-glycerate. D-Glycerate + ATP <=> 2-Phospho-D-glycerate + ADP (R08572, EC 2.7.1.165). Catalysed by glycerate 2-kinase: BBH88_16975.
  Glyoxylate + L-Glutamate <=> 2-Oxoglutarate + Glycine. Glycine + 2-Oxoglutarate <=> Glyoxylate + L-Glutamate (R00372, EC 2.6.1.-). Catalysed by 2-aminoadipate transaminase: BBH88_17235.
  Glyoxylate <=> Glycine. L-Alanine + Glyoxylate <=> Pyruvate + Glycine (R00369, EC 2.6.1.-). Catalysed by 2-aminoadipate transaminase: BBH88_17235.
  Uridine <=> alpha-D-Ribose 1-phosphate. Uridine + Orthophosphate <=> Uracil + alpha-D-Ribose 1-phosphate (R01876, EC 2.4.2.2). Catalysed by pyrimidine-nucleoside phosphorylase: deoA (BBH88_10070).
  Guanosine <=> alpha-D-Ribose 1-phosphate. Guanosine + Orthophosphate <=> Guanine + alpha-D-Ribose 1-phosphate (R02147, EC 2.4.2.1). Catalysed by purine-nucleoside phosphorylase: BBH88_10890; purine-nucleoside/S-methyl-5'-thioadenosine phosphorylase / adenosine deaminase: BBH88_11790.
  2-Methoxy-6-all-trans-polyprenyl-1,4-benzoquinol <=> 5-Methoxy-2-methyl-3-(all-trans-polyprenyl)benzene-1,4-diol. S-Adenosyl-L-methionine + 2-Methoxy-6-all-trans-polyprenyl-1,4-benzoquinol <=> S-Adenosyl-L-homocysteine + 5-Methoxy-2-methyl-3-(all-trans-polyprenyl)benzene-1,4-diol (R09737, EC 2.1.1.201). Catalysed by demethylmenaquinone methyltransferase / 2-methoxy-6-polyprenyl-1,4-benzoquinol methylase: BBH88_10255.
  N-Succinyl-LL-2,6-diaminoheptanedioate <=> LL-2,6-Diaminoheptanedioate. N-Succinyl-LL-2,6-diaminoheptanedioate + H2O <=> Succinate + LL-2,6-Diaminoheptanedioate (R02734, EC 3.5.1.18). Catalysed by succinyl-diaminopimelate desuccinylase: BBH88_14685, BBH88_16400.
  2-(1,2-Epoxy-1,2-dihydrophenyl)acetyl-CoA <=> 2-Oxepin-2(3H)-ylideneacetyl-CoA (R09837, EC 5.3.3.18). Catalysed by 2-(1,2-epoxy-1,2-dihydrophenyl)acetyl-CoA isomerase: BBH88_15865.
  3-Oxo-5,6-dehydrosuberyl-CoA <=> 5-Carboxy-2-pentenoyl-CoA. 3-Oxo-5,6-dehydrosuberyl-CoA + CoA <=> 5-Carboxy-2-pentenoyl-CoA + Acetyl-CoA (R09839, EC 2.3.1.223). Catalysed by 2-(1,2-epoxy-1,2-dihydrophenyl)acetyl-CoA isomerase: BBH88_15865.
  (3S)-3-Hydroxyadipyl-CoA <=> 3-Oxoadipyl-CoA. (3S)-3-Hydroxyadipyl-CoA + NAD+ <=> 3-Oxoadipyl-CoA + NADH + H+ (R06941, EC 1.1.1.157). Catalysed by 3-hydroxybutyryl-CoA dehydrogenase: BBH88_06795, BBH88_17160.
  3-Oxoadipyl-CoA <=> Succinyl-CoA. Succinyl-CoA + Acetyl-CoA <=> CoA + 3-Oxoadipyl-CoA (R00829, EC 2.3.1.16). Catalysed by acetyl-CoA acyltransferase: BBH88_15420.
  Oxaloacetate <=> L-Aspartate. L-Aspartate + 2-Oxoglutarate <=> Oxaloacetate + L-Glutamate (R00355, EC 2.6.1.1). Catalysed by aspartate aminotransferase: BBH88_10405.
  Anthraniloyl-CoA <=> 2-Methylquinolin-4-ol. Anthraniloyl-CoA + 2 Malonyl-CoA <=> 2-Methylquinolin-4-ol + 3 CO2 + 3 CoA (R12049, EC 2.3.1.-). Catalysed by acyl carrier protein: BBH88_09500.
  Indoleglycerol phosphate <=> Indole. Indoleglycerol phosphate <=> Indole + D-Glyceraldehyde 3-phosphate (R02340, EC 4.2.1.20). Catalysed by tryptophan synthase alpha chain: BBH88_00500; tryptophan synthase beta chain: BBH88_00505.
  Acetate <=> Acetyl-CoA. ATP + Acetate + CoA <=> AMP + Diphosphate + Acetyl-CoA (R00235, EC 6.2.1.1). Catalysed by acetyl-CoA synthetase: BBH88_06315, BBH88_14565.
